Histidine metabolism in Escherichia coli P0304777 1
Subsystem of AGORA2 Escherichia coli P0304777 1, a genome-scale metabolic model of Escherichia coli P0304777 1, version 2.01. It holds 12 reactions and 9 genes.

reaction | equation | compartment | EC | gene rule | PMID
ATP phosphoribosyltransferase | ATP + 5-Phospho-alpha-D-ribose 1-diphosphate -> Diphosphate + 1-(5-Phosphoribosyl)-ATP | cytosol | 2.4.2.17 | 1116163.3.2247_1.peg | -
phosphoribosyl-ATP pyrophosphatase | H2O + 1-(5-Phosphoribosyl)-ATP -> H+ + Diphosphate + 1-(5-Phosphoribosyl)-AMP | cytosol | 3.6.1.31 | 1116163.3.2254_5_4.peg | -
phosphoribosyl-AMP cyclohydrolase | H2O + 1-(5-Phosphoribosyl)-AMP -> 1-(5-Phosphoribosyl)-5-[(5-phosphoribosylamino)methylideneamino]imidazole-4-carboxamide | cytosol | 3.5.4.19 | 1116163.3.2254_5_4.peg | -
1-(5-phosphoribosyl)-5-[(5-phosphoribosylamino)methylideneamino)imidazole-4-carboxamide isomerase | 1-(5-Phosphoribosyl)-5-[(5-phosphoribosylamino)methylideneamino]imidazole-4-carboxamide <-> 5-[(5-phospho-1-deoxyribulos-1-ylamino)methylideneamino]-1-(5-phosphoribosyl)imidazole-4-carboxamide | cytosol | 5.3.1.16 | 1116163.3.2252_6.peg | -
Imidazole-glycerol-3-phosphate synthase | L-glutamine + 5-[(5-phospho-1-deoxyribulos-1-ylamino)methylideneamino]-1-(5-phosphoribosyl)imidazole-4-carboxamide -> 5-Amino-1-(5-Phospho-D-ribosyl)imidazole-4-carboxamide + D-erythro-1-(Imidazol-4-yl)glycerol 3-phosphate + L-glutamate + H+ | cytosol | 2.4.2.- | 1116163.3.2251_7.peg | -
imidazoleglycerol-phosphate dehydratase | D-erythro-1-(Imidazol-4-yl)glycerol 3-phosphate -> H2O + 3-(Imidazol-4-yl)-2-oxopropyl phosphate | cytosol | 4.2.1.19 | 1116163.3.2250_11_8.peg | -
Histidinol-phosphate aminotransferase (EC 2.6.1.9) | 2-Oxoglutarate + L-Histidinol phosphate <-> L-glutamate + 3-(Imidazol-4-yl)-2-oxopropyl phosphate | cytosol | 2.6.1.9 | 1116163.3.2249_9.peg | -
histidinol-phosphatase | H2O + L-Histidinol phosphate -> L-Histidinol + phosphate | cytosol | 3.1.3.15 | 1116163.3.2250_11_8.peg | -
histidinol dehydrogenase | H2O + L-Histidinol + 2 NAD+ -> 3 H+ + L-histidine + 2 NADH | cytosol | 1.1.1.23 | 1116163.3.2248_15.peg | -
L-histidinol:NAD+ oxidoreductase | L-Histidinol + NAD+ <-> H+ + L-Histidinal + NADH | cytosol | - | ECP03047771_RS11355 | -
L-histidinal:NAD+ oxidoreductase | H2O + L-Histidinal + NAD+ -> 2 H+ + L-histidine + NADH | cytosol | - | ECP03047771_RS11355 | -
iad[c] amidohydrolase | H2O + Indole-3-acetamide -> indole-3-acetate + Ammonium | cytosol | 3.5.1.4 | ECP03047771_RS00965 | -

Genes: 1116163.3.2247_1.peg, 1116163.3.2248_15.peg, ECP03047771_RS11355, 1116163.3.2250_11_8.peg, 1116163.3.2249_9.peg, 1116163.3.2251_7.peg, ECP03047771_RS00965, 1116163.3.2254_5_4.peg, 1116163.3.2252_6.peg